Purine and Pyrimidine Biosynthesis in an organism or community that the file does not name
Subsystem of SRR9274781.asm1 (Gibbons-Lab/2021_microbiome_course_data), a genome-scale metabolic model of an organism or community that the file does not name. It holds 28 reactions and 35 genes.
The model file names no subsystems; reactions are grouped by the subsystem or pathway that their identifiers have in BiGG, VMH, KEGG or MetaCyc, so a group may be only a fragment of its pathway.

reaction | equation | compartment | EC | gene rule | PMID
Adenylosuccinate synthase | L-Aspartate + GTP + IMP -> N6-(1,2-Dicarboxyethyl)-AMP + GDP + 2 H+ + Phosphate | cytosol | 6.3.4.4 | k141_0_7 | -
Adenylsuccinate lyase | N6-(1,2-Dicarboxyethyl)-AMP <-> AMP + Fumarate | cytosol | 4.3.2.2 | k141_2487_9 | -
Adenylosuccinate lyase | (S)-2-[5-Amino-1-(5-phospho-D-ribosyl)imidazole-4-carboxamido]succinate <-> 5-Amino-1-(5-Phospho-D-ribosyl)imidazole-4-carboxamide + Fumarate | cytosol | 4.3.2.2 | k141_2487_9 | -
Phosphoribosylaminoimidazolecarboxamide formyltransferase | 10-Formyltetrahydrofolate + 5-Amino-1-(5-Phospho-D-ribosyl)imidazole-4-carboxamide <-> 5-Formamido-1-(5-phospho-D-ribosyl)imidazole-4-carboxamide + 5,6,7,8-Tetrahydrofolate | cytosol | 2.1.2.3 | k141_2487_75 or k141_3257_149 | -
IMP cyclohydrolase | H2O + IMP <-> 5-Formamido-1-(5-phospho-D-ribosyl)imidazole-4-carboxamide | cytosol | 2.1.2.3, 3.5.4.10 | k141_2487_75 or k141_3257_149 | -
Phosphoribosylglycinamide formyltransferase | 10-Formyltetrahydrofolate + N1-(5-Phospho-D-ribosyl)glycinamide <-> N2-Formyl-N1-(5-phospho-D-ribosyl)glycinamide + H+ + 5,6,7,8-Tetrahydrofolate | cytosol | 2.1.2.2 | k141_116_127 or k141_116_82 or k141_2020_1 or k141_2664_7 or k141_3701_154 | -
Phosphoribosylformylglycinamidine synthase | ATP + N2-Formyl-N1-(5-phospho-D-ribosyl)glycinamide + L-Glutamine + H2O -> ADP + 2-(Formamido)-N1-(5-phospho-D-ribosyl)acetamidine + L-Glutamate + 2 H+ + Phosphate | cytosol | 6.3.5.3 | k141_3036_71 | -
Phosphoribosylaminoimidazole synthase | ATP + 2-(Formamido)-N1-(5-phospho-D-ribosyl)acetamidine -> ADP + 5-amino-1-(5-phospho-D-ribosyl)imidazole + H+ + Phosphate | cytosol | 6.3.3.1 | k141_116_82 or k141_2020_1 | -
Phosphoribosylaminoimidazole carboxylase | 5-amino-1-(5-phospho-D-ribosyl)imidazole + ATP + Bicarbonate -> 5-phosphoribosyl-5-carboxyaminoimidazole + ADP + H+ + Phosphate | cytosol | 6.3.4.18 | k141_1703_15 or k141_3701_154 | -
Phosphoribosylaminoimidazole carboxylase (mutase rxn) | 5-amino-1-(5-phospho-D-ribosyl)imidazole-4-carboxylate <-> 5-phosphoribosyl-5-carboxyaminoimidazole | cytosol | 5.4.99.18 | k141_1703_15 | -
Fumarate dependent DHORD | (S)-Dihydroorotate + Fumarate -> Orotate + Succinate | cytosol | 1.3.98.1 | k141_2664_25 or k141_567_78 | -
Orotate phosphoribosyltransferase | Orotidine 5'-phosphate + Diphosphate <-> Orotate + 5-Phospho-alpha-D-ribose 1-diphosphate | cytosol | 2.4.2.10 | k141_116_288 | -
Glutamine phosphoribosyldiphosphate amidotransferase | L-Glutamine + H2O + 5-Phospho-alpha-D-ribose 1-diphosphate -> L-Glutamate + Diphosphate + 5-Phospho-beta-D-ribosylamine | cytosol | 2.4.2.14 | k141_2651_62 or k141_2664_164 | -
Phosphoribosylglycinamide synthase | ATP + Glycine + 5-Phospho-beta-D-ribosylamine <-> ADP + N1-(5-Phospho-D-ribosyl)glycinamide + H+ + Phosphate | cytosol | 6.3.4.13 | k141_116_82 or k141_2020_1 | -
GAR transformylase-T | ATP + Formate + N1-(5-Phospho-D-ribosyl)glycinamide -> ADP + N2-Formyl-N1-(5-phospho-D-ribosyl)glycinamide + H+ + Phosphate | cytosol | 2.1.2.- | k141_116_127 or k141_3701_154 | -
Aspartate carbamoyltransferase | L-Aspartate + Carbamoyl phosphate -> N-Carbamoyl-L-aspartate + H+ + Phosphate | cytosol | 2.1.3.2 | k141_2664_162 or k141_567_109 or (k141_1812_45 and k141_567_109) | -
Dihydroorotase | (S)-Dihydroorotate + H2O <-> N-Carbamoyl-L-aspartate + H+ | cytosol | 3.5.2.3 | k141_1812_45 or k141_2664_162 or k141_3406_2 or k141_675_70 | -
CTP synthase (glutamine) | ATP + L-Glutamine + H2O + UTP -> ADP + CTP + L-Glutamate + 2 H+ + Phosphate | cytosol | 6.3.4.2 | k141_2767_22 | -
Dihydoorotic acid dehydrogenase (quinone8) | (S)-Dihydroorotate + Ubiquinone-8 -> Orotate + Ubiquinol-8 | cytosol | - | k141_567_79 or (k141_567_78 and k141_567_79) | -
Dihydroorotic acid (menaquinone-8) | (S)-Dihydroorotate + Menaquinone 8 -> Menaquinol 8 + Orotate | cytosol | - | k141_567_78 and k141_567_79 | -
Dihydoorotic acid dehydrogenase  irreversible | (S)-Dihydroorotate + O2 -> Hydrogen peroxide + Orotate | cytosol | 1.3.99.11 | k141_567_78 and k141_567_79 | -
IMP dehydrogenase | H2O + IMP + NAD+ -> H+ + NADH + Xanthosine 5'-phosphate | cytosol | 1.1.1.205 | k141_1410_18 or k141_3257_248 | -
GMP synthase | ATP + Ammonium + Xanthosine 5'-phosphate -> AMP + GMP + 2 H+ + Diphosphate | cytosol | 6.3.5.2 | k141_3942_46 or k141_3942_47 | -
Guanylate kinase  GMPdATP | DATP + GMP <-> DADP + GDP | cytosol | 2.7.4.8 | k141_2487_28 | -
GMP synthase | ATP + L-Glutamine + H2O + Xanthosine 5'-phosphate -> AMP + L-Glutamate + GMP + 2 H+ + Diphosphate | cytosol | 6.3.5.2 | k141_3535_2 or k141_3942_46 or k141_3942_47 | -
Orotidine-5'-phosphate decarboxylase | H+ + Orotidine 5'-phosphate -> CO2 + UMP | cytosol | 4.1.1.23 | k141_3036_87 | -
Phosphoribosylaminoimidazolesuccinocarboxamide synthase | 5-amino-1-(5-phospho-D-ribosyl)imidazole-4-carboxylate + L-Aspartate + ATP -> (S)-2-[5-Amino-1-(5-phospho-D-ribosyl)imidazole-4-carboxamido]succinate + ADP + H+ + Phosphate | cytosol | 6.3.2.6 | k141_4096_80 | -
YUMP synthetase | Alpha-D-Ribose 5-phosphate + Uracil <-> H2O + Pseudouridine 5 phosphate | cytosol | - | k141_116_6 or k141_4096_83 or (k141_2487_10 and k141_2842_86) | -

Genes: k141_2487_9, k141_0_7, k141_2487_75, k141_3257_149, k141_1703_15, k141_3701_154, k141_2664_162, k141_567_109, k141_1812_45, k141_2767_22, k141_567_79, k141_567_78, k141_2664_25, k141_3406_2, k141_675_70, k141_116_127, k141_116_82, k141_2020_1, k141_2664_7, k141_2487_28, k141_2651_62, k141_2664_164, k141_3942_46, k141_3942_47, k141_3535_2, k141_1410_18, k141_3257_248, k141_3036_87, k141_116_288, k141_4096_80, k141_3036_71, k141_116_6, k141_4096_83, k141_2487_10, k141_2842_86